Biosynthesis of secondary metabolites - Pseudomonas alloputida (part 2 of 3)
KEGG pathway pald01110
Organism: Pseudomonas alloputida (Prokaryotes > Bacteria > other Gammaproteobacteria > Pseudomonas)
Projected from a reference pathway through KEGG orthologs, so not all of it need apply to this organism.

## C5 isoprenoid biosynthesis, non-mevalonate pathway (module M00096, partly present)
Step 7: 1-Hydroxy-2-methyl-2-butenyl 4-diphosphate <=> Isopentenyl diphosphate. 1-Hydroxy-2-methyl-2-butenyl 4-diphosphate + 2 Reduced ferredoxin + 2 H+ <=> Isopentenyl diphosphate + 2 Oxidized ferredoxin + H2O (R05884, EC 1.17.7.4). Catalysed by 4-hydroxy-3-methylbut-2-en-1-yl diphosphate reductase: ispH (LU682_003240).
Step 8: Isopentenyl diphosphate <=> Dimethylallyl diphosphate. Reaction R01123. No gene is listed for this step.

## Trehalose biosynthesis, D-glucose-1P => trehalose (module M00565, partly present)
Step 1: D-Glucose 1-phosphate <=> ADP-glucose. Reaction R00948. No gene is listed for this step.
Step 2: ADP-glucose <=> Amylose. ADP-glucose + Amylose <=> ADP + Amylose (R02421, EC 2.4.1.21). Catalysed by starch synthase: glgA (LU682_009810).
Step 3: Amylose <=> Starch (R02110, EC 2.4.1.18). Catalysed by 1,4-alpha-glucan branching enzyme: glgB (LU682_009770).
Step 4: Starch <=> Maltodextrin. Starch + n H2O <=> (n+1) Maltodextrin (R11261, EC 3.2.1.68). Catalysed by isoamylase: glgX (LU682_009785).
Step 5: Maltodextrin <=> 1-alpha-D-[(1->4)-alpha-D-Glucosyl](n-1)-alpha-D-glucopyranoside (R01824, EC 5.4.99.15). Catalysed by (1->4)-alpha-D-glucan 1-alpha-D-glucosylmutase: LU682_009795.
Step 6: 1-alpha-D-[(1->4)-alpha-D-Glucosyl](n-1)-alpha-D-glucopyranoside <=> alpha,alpha-Trehalose. 1-alpha-D-[(1->4)-alpha-D-Glucosyl](n-1)-alpha-D-glucopyranoside + H2O <=> alpha,alpha-Trehalose + Maltodextrin (R11256, EC 3.2.1.141). Catalysed by maltooligosyltrehalose trehalohydrolase: treZ (LU682_009805).

## Ornithine-ammonia cycle (module M00978, partly present)
Step 1: Ammonia <=> L-Glutamine. ATP + L-Glutamate + Ammonia <=> ADP + Orthophosphate + L-Glutamine (R00253, EC 6.3.1.2). Catalysed by glutamine synthetase: LU682_007275, LU682_008010, glnT (LU682_013590), LU682_014790, LU682_020050, glnA (LU682_027455), LU682_028155, LU682_028165, LU682_029085.
Step 2: L-Glutamine <=> Carbamoyl phosphate. 2 ATP + L-Glutamine + HCO3- + H2O <=> 2 ADP + Orthophosphate + L-Glutamate + Carbamoyl phosphate (R00575, EC 6.3.5.5). Catalysed by carbamoyl-phosphate synthase large subunit: carB (LU682_025755); carbamoyl-phosphate synthase small subunit: carA (LU682_025760).
Step 3: Carbamoyl phosphate <=> L-Citrulline. Carbamoyl phosphate + L-Ornithine <=> Orthophosphate + L-Citrulline (R01398, EC 2.1.3.3). Catalysed by ornithine carbamoyltransferase: LU682_005310, argF (LU682_005710).
Step 4: L-Citrulline <=> N-(L-Arginino)succinate. ATP + L-Citrulline + L-Aspartate <=> AMP + Diphosphate + N-(L-Arginino)succinate (R01954, EC 6.3.4.5). Catalysed by argininosuccinate synthase: LU682_005755.
Step 5: N-(L-Arginino)succinate <=> L-Arginine. N-(L-Arginino)succinate <=> Fumarate + L-Arginine (R01086, EC 4.3.2.1). Catalysed by argininosuccinate lyase: argH (LU682_000765).
Step 6: L-Arginine <=> CO2 + Ammonia. Reaction R13308. No gene is listed for this step.

## Pantothenate biosynthesis, valine/L-aspartate => pantothenate (module M00119, partly present)
Step 1: L-Valine <=> 3-Methyl-2-oxobutanoic acid. Reaction R01214 (LU682_012460), as in step 5 of module M00019.
Step 2: 3-Methyl-2-oxobutanoic acid <=> 2-Dehydropantoate. 5,10-Methylenetetrahydrofolate + 3-Methyl-2-oxobutanoic acid + H2O <=> Tetrahydrofolate + 2-Dehydropantoate (R01226, EC 2.1.2.11). Catalysed by 3-methyl-2-oxobutanoate hydroxymethyltransferase: panB (LU682_025620).
Step 3: 2-Dehydropantoate <=> (R)-Pantoate. (R)-Pantoate + NADP+ <=> 2-Dehydropantoate + NADPH + H+ (R02472, EC 1.1.1.169). Catalysed by 2-dehydropantoate 2-reductase: LU682_015740, LU682_019350, LU682_024630.
Step 4: New starting compound: L-Aspartate <=> beta-Alanine. Reaction R00489. No gene is listed for this step.
Step 5: (R)-Pantoate + beta-Alanine <=> Pantothenate. ATP + (R)-Pantoate + beta-Alanine <=> AMP + Diphosphate + Pantothenate (R02473, EC 6.3.2.1). Catalysed by pantoate--beta-alanine ligase: panC (LU682_025625).

## C10-C20 isoprenoid biosynthesis, bacteria (module M00364, partly present)
Step 1: Dimethylallyl diphosphate + Isopentenyl diphosphate <=> Geranyl diphosphate. Dimethylallyl diphosphate + Isopentenyl diphosphate <=> Diphosphate + Geranyl diphosphate (R01658, EC 2.5.1.1). Catalysed by geranylgeranyl diphosphate synthase, type II: ispA (LU682_002690).
Step 2: Geranyl diphosphate + Isopentenyl diphosphate <=> trans,trans-Farnesyl diphosphate. Geranyl diphosphate + Isopentenyl diphosphate <=> Diphosphate + trans,trans-Farnesyl diphosphate (R02003, EC 2.5.1.10). Catalysed by geranylgeranyl diphosphate synthase, type II: ispA.
Step 3: trans,trans-Farnesyl diphosphate + Isopentenyl diphosphate <=> Geranylgeranyl diphosphate. trans,trans-Farnesyl diphosphate + Isopentenyl diphosphate <=> Diphosphate + Geranylgeranyl diphosphate (R02061, EC 2.5.1.29). Catalysed by geranylgeranyl diphosphate synthase, type II: ispA.

## Zeaxanthin biosynthesis, lycopene => beta-carotene => zeaxanthin (module M01045, partly present)
Step 1: Lycopene <=> gamma-Carotene. Reaction R05341. No gene is listed for this step.
Step 2: gamma-Carotene <=> beta-Carotene. Reaction R03824. No gene is listed for this step.
Step 3: beta-Carotene <=> beta-Cryptoxanthin. beta-Carotene + 2 Reduced ferredoxin + H+ + Oxygen <=> beta-Cryptoxanthin + 2 Oxidized ferredoxin + H2O (R07558, EC 1.14.15.24). Catalysed by beta-carotene 3-hydroxylase: LU682_014280.
Step 4: beta-Cryptoxanthin <=> Zeaxanthin. beta-Cryptoxanthin + 2 Reduced ferredoxin + H+ + Oxygen <=> Zeaxanthin + 2 Oxidized ferredoxin + H2O (R07559, EC 1.14.15.24). Catalysed by beta-carotene 3-hydroxylase: LU682_014280.

## Further reactions
- 3-Oxo-OPC8-CoA <=> OPC6-CoA. OPC6-CoA + Acetyl-CoA <=> CoA + 3-Oxo-OPC8-CoA (R07891, EC 2.3.1.16). Catalysed by acetyl-CoA acyltransferase: LU682_020745, fadA (LU682_020265).
- 3-Oxo-OPC6-CoA <=> OPC4-CoA. OPC4-CoA + Acetyl-CoA <=> CoA + 3-Oxo-OPC6-CoA (R07895, EC 2.3.1.16). Catalysed by acetyl-CoA acyltransferase: LU682_020745, fadA.
- 3-Oxo-OPC4-CoA <=> (+)-7-Isojasmonic acid CoA. (+)-7-Isojasmonic acid CoA + Acetyl-CoA <=> CoA + 3-Oxo-OPC4-CoA (R07899, EC 2.3.1.16). Catalysed by acetyl-CoA acyltransferase: LU682_020745, fadA.
- Acetyl-CoA <=> Acetoacetyl-CoA. 2 Acetyl-CoA <=> CoA + Acetoacetyl-CoA (R00238, EC 2.3.1.16, 2.3.1.9). Catalysed by acetyl-CoA C-acetyltransferase: LU682_003085, LU682_011415, LU682_013240, LU682_019865, LU682_020745, LU682_025270; acetyl-CoA acyltransferase: LU682_020745, fadA.
- trans-Anhydromevalonate 5-phosphate <=> Isopentenyl phosphate. trans-Anhydromevalonate 5-phosphate <=> Isopentenyl phosphate + CO2 (R12895, EC 4.1.1.126). Catalysed by flavin prenyltransferase: ubiX.
- 2-Phosphoglycolate <=> Glycolate. 2-Phosphoglycolate + H2O <=> Glycolate + Orthophosphate (R01334, EC 3.1.3.18). Catalysed by phosphoglycolate phosphatase: LU682_000255, LU682_002095, LU682_021295.
- Glycolate + Oxygen <=> Glyoxylate + Hydrogen peroxide (R00475, EC 1.1.3.15). Catalysed by glycolate dehydrogenase FAD-linked subunit: glcD (LU682_011465); glycolate dehydrogenase FAD-binding subunit: glcE (LU682_011460); glycolate dehydrogenase iron-sulfur subunit: glcF (LU682_011455).
- Hydrogen peroxide <=> Oxygen. 2 Hydrogen peroxide <=> Oxygen + 2 H2O (R00009, EC 1.11.1.6). Catalysed by catalase: katE (LU682_000360), LU682_002450, LU682_016200.
- Glycine <=> L-Serine. 5,10-Methylenetetrahydrofolate + Glycine + H2O <=> Tetrahydrofolate + L-Serine (R00945, EC 2.1.2.1). Catalysed by glycine hydroxymethyltransferase: LU682_001535, glyA (LU682_003630).
- Hydroxypyruvate <=> D-Glycerate. D-Glycerate + NAD+ <=> Hydroxypyruvate + NADH + H+ (R01388, EC 1.1.1.29, 1.1.1.81). Catalysed by glycerate dehydrogenase: LU682_004135; glyoxylate/hydroxypyruvate/2-ketogluconate reductase: LU682_025080.
- Hydroxypyruvate <=> D-Glycerate. D-Glycerate + NADP+ <=> Hydroxypyruvate + NADPH + H+ (R01392, EC 1.1.1.79, 1.1.1.81). Catalysed by glyoxylate/hydroxypyruvate/2-ketogluconate reductase: LU682_025080.
- Glycine <=> Ammonia. Glycine + Tetrahydrofolate + NAD+ <=> 5,10-Methylenetetrahydrofolate + Ammonia + CO2 + NADH + H+ (R01221, EC 1.4.1.27). Catalysed by glycine cleavage system P protein (glycine dehydrogenase): gcvP (LU682_005250), gcvP (LU682_028205); dihydrolipoyl dehydrogenase: lpdA (LU682_007985), lpdA (LU682_009175), lpdA (LU682_029415); glycine cleavage system T protein (aminomethyltransferase): gcvT (LU682_005240), gcvT (LU682_028215); glycine cleavage system H protein: gcvH (LU682_005255), gcvH (LU682_028210).
- Demethylmenaquinol <=> Menaquinol. Demethylmenaquinol + S-Adenosyl-L-methionine <=> Menaquinol + S-Adenosyl-L-homocysteine (R09736, EC 2.1.1.163). Catalysed by demethylmenaquinone methyltransferase / 2-methoxy-6-polyprenyl-1,4-benzoquinol methylase: ubiE.
- D-Fructose 6-phosphate <=> D-Mannose 6-phosphate. D-Mannose 6-phosphate <=> D-Fructose 6-phosphate (R00772, EC 5.3.1.8). Catalysed by mannose-1-phosphate guanylyltransferase / mannose-6-phosphate isomerase: LU682_022005, LU682_025000.
- D-Mannose 6-phosphate <=> D-Mannose 1-phosphate (R01818, EC 5.4.2.8). Catalysed by phosphomannomutase / phosphoglucomutase: LU682_022000, LU682_029035.
- D-Mannose 1-phosphate <=> GDP-mannose. GTP + D-Mannose 1-phosphate <=> Diphosphate + GDP-mannose (R00885, EC 2.7.7.13). Catalysed by mannose-1-phosphate guanylyltransferase / mannose-6-phosphate isomerase: LU682_022005, LU682_025000.
- Anthraniloyl-CoA <=> 2-Methylquinolin-4-ol. Anthraniloyl-CoA + 2 Malonyl-CoA <=> 2-Methylquinolin-4-ol + 3 CO2 + 3 CoA (R12049, EC 2.3.1.-). Catalysed by acyl carrier protein: acpP (LU682_021255).
- Indoleglycerol phosphate <=> Indole. Indoleglycerol phosphate <=> Indole + D-Glyceraldehyde 3-phosphate (R02340, EC 4.2.1.20). Catalysed by tryptophan synthase alpha chain: trpA; tryptophan synthase beta chain: trpB.
- L-Methionine <=> S-Adenosyl-L-methionine. Orthophosphate + Diphosphate + S-Adenosyl-L-methionine <=> ATP + L-Methionine + H2O (R00177, EC 2.5.1.6). Catalysed by S-adenosylmethionine synthetase: metK (LU682_027060).
- L-4-Hydroxyphenylglycine + L-Arginine + L-Serine <=> Nocardicin G. 5 ATP + 3 L-4-Hydroxyphenylglycine + L-Arginine + L-Serine + H2O <=> 5 AMP + 5 Diphosphate + Nocardicin G + L-4-Hydroxyphenylglycyl-L-arginine (R10880). Catalysed by MbtH protein: LU682_011130.
- L-Tryptophan <=> Tryptamine. L-Tryptophan <=> Tryptamine + CO2 (R00685, EC 4.1.1.105, 4.1.1.28). Catalysed by aromatic-L-amino-acid/L-tryptophan decarboxylase: LU682_017865.
- N6-Hydroxy-L-lysine <=> N6-Acetyl-N6-hydroxy-L-lysine. Acetyl-CoA + N6-Hydroxy-L-lysine <=> CoA + N6-Acetyl-N6-hydroxy-L-lysine (R03168, EC 2.3.1.102). Catalysed by acetyl CoA:N6-hydroxylysine acetyl transferase: LU682_008860.
- alpha-Carotene <=> Zeinoxanthin. alpha-Carotene + 2 Reduced ferredoxin + H+ + Oxygen <=> Zeinoxanthin + 2 Oxidized ferredoxin + H2O (R07530, EC 1.14.15.24). Catalysed by beta-carotene 3-hydroxylase: LU682_014280.
- Canthaxanthin <=> Phoenicoxanthin. Canthaxanthin + 2 Reduced ferredoxin + H+ + Oxygen <=> Phoenicoxanthin + 2 Oxidized ferredoxin + H2O (R07568, EC 1.14.15.24). Catalysed by beta-carotene 3-hydroxylase: LU682_014280.
- Phoenicoxanthin <=> Astaxanthin. Phoenicoxanthin + 2 Reduced ferredoxin + H+ + Oxygen <=> Astaxanthin + 2 Oxidized ferredoxin + H2O (R07572, EC 1.14.15.24). Catalysed by beta-carotene 3-hydroxylase: LU682_014280.
- L-Arogenate <=> L-Phenylalanine. L-Arogenate <=> L-Phenylalanine + H2O + CO2 (R00691, EC 4.2.1.51). Catalysed by chorismate mutase / prephenate dehydratase: pheA.
- 3-Dehydroshikimate <=> 3,4-Dihydroxybenzoate. 3-Dehydroshikimate <=> 3,4-Dihydroxybenzoate + H2O (R01627, EC 4.2.1.118). Catalysed by 3-dehydroshikimate dehydratase: LU682_017855.
- L-Glutamate + L-Cysteine => gamma-L-Glutamyl-L-cysteine. ATP + L-Glutamate + L-Cysteine <=> ADP + Orthophosphate + gamma-L-Glutamyl-L-cysteine (R00894, EC 6.3.2.2). Catalysed by glutamate---cysteine ligase: gshA (LU682_001075).
- trans,trans-Farnesyl diphosphate <=> di-trans,poly-cis-Undecaprenyl diphosphate. trans,trans-Farnesyl diphosphate + 8 Isopentenyl diphosphate <=> di-trans,poly-cis-Undecaprenyl diphosphate + 8 Diphosphate (R06447, EC 2.5.1.31). Catalysed by undecaprenyl diphosphate synthase: uppS (LU682_023180).
- trans,trans-Farnesyl diphosphate <=> all-trans-Octaprenyl diphosphate. trans,trans-Farnesyl diphosphate + 5 Isopentenyl diphosphate <=> all-trans-Octaprenyl diphosphate + 5 Diphosphate (R09248, EC 2.5.1.90). Catalysed by octaprenyl-diphosphate synthase: LU682_003710.
- Acyl-carrier protein + Malonyl-CoA <=> Malonyl-[acyl-carrier protein]. Malonyl-CoA + Acyl-carrier protein <=> CoA + Malonyl-[acyl-carrier protein] (R01626, EC 2.3.1.39). Catalysed by [acyl-carrier-protein] S-malonyltransferase: fabD (LU682_021265).
- Acetyl-CoA <=> Malonyl-CoA. ATP + Acetyl-CoA + HCO3- <=> ADP + Orthophosphate + Malonyl-CoA (R00742, EC 6.4.1.2). Catalysed by acetyl-CoA carboxylase, biotin carboxylase subunit: accC (LU682_002965); acetyl-CoA carboxylase carboxyl transferase subunit alpha: LU682_023120; acetyl-CoA carboxylase carboxyl transferase subunit beta: accD (LU682_021050); acetyl-CoA carboxylase biotin carboxyl carrier protein: accB (LU682_002970).
- Acetaldehyde <=> Acetate. Acetaldehyde + NAD+ + H2O <=> Acetate + NADH + H+ (R00710, EC 1.2.1.3). Catalysed by aldehyde dehydrogenase (NAD+): LU682_013865.
- Acetate <=> Acetyl-CoA. ATP + Acetate + CoA <=> AMP + Diphosphate + Acetyl-CoA (R00235, EC 6.2.1.1). Catalysed by acetyl-CoA synthetase: acs (LU682_007840), LU682_019875, acs (LU682_025635).
- Propanoyl-CoA + Acetyl-CoA <=> 2-Methylacetoacetyl-CoA. Propanoyl-CoA + Acetyl-CoA <=> CoA + 2-Methylacetoacetyl-CoA (R00927, EC 2.3.1.16). Catalysed by acetyl-CoA acyltransferase: LU682_020745, fadA.
- cis-beta-D-Glucosyl-2-hydroxycinnamate <=> cis-2-Hydroxycinnamate. cis-beta-D-Glucosyl-2-hydroxycinnamate + H2O <=> cis-2-Hydroxycinnamate + D-Glucose (R04998, EC 3.2.1.21). Catalysed by beta-glucosidase: bglX (LU682_024365).
- Acetaldehyde <=> Acetate. Acetaldehyde + NADP+ + H2O <=> Acetate + NADPH + H+ (R00711, EC 1.2.1.-). Catalysed by aldehyde dehydrogenase: LU682_002900, LU682_017230.
- Malonyl-CoA <=> Dodecanoyl-[acyl-carrier protein]. Malonyl-CoA + Acetyl-CoA <=> Dodecanoyl-[acyl-carrier protein] (R11671). Catalysed by 3-oxoacyl-[acyl-carrier protein] reductase: LU682_003080, LU682_016715, LU682_017930, fabG (LU682_021260), LU682_021610; [acyl-carrier-protein] S-malonyltransferase: fabD.
- 4-Hydroxybenzoyl-CoA <=> 4-Hydroxybenzoate. 4-Hydroxybenzoyl-CoA + H2O <=> 4-Hydroxybenzoate + CoA (R01301, EC 3.1.2.23). Catalysed by 4-hydroxybenzoyl-CoA thioesterase: ybgC (LU682_006475).
- Oxaloacetate <=> Phosphoenolpyruvate. ATP + Oxaloacetate <=> ADP + Phosphoenolpyruvate + CO2 (R00341, EC 4.1.1.49). Catalysed by phosphoenolpyruvate carboxykinase (ATP): LU682_001125.
- Pyruvate <=> Phosphoenolpyruvate. ATP + Pyruvate + H2O <=> AMP + Phosphoenolpyruvate + Orthophosphate (R00199, EC 2.7.9.2). Catalysed by pyruvate, water dikinase: ppsA (LU682_020590).
- Pyruvate <=> Phosphoenolpyruvate. ATP + Pyruvate <=> ADP + Phosphoenolpyruvate (R00200, EC 2.7.1.40). Catalysed by pyruvate kinase: pyk (LU682_008510), pyk (LU682_024575).
- Pyruvate <=> Acetyl-CoA. Pyruvate + CoA + NAD+ <=> Acetyl-CoA + CO2 + NADH + H+ (R00209, EC 1.2.1.104). Catalysed by pyruvate dehydrogenase E1 component: aceE (LU682_001625); dihydrolipoyl dehydrogenase: lpdA; pyruvate dehydrogenase E2 component (dihydrolipoyllysine-residue acetyltransferase): aceF (LU682_001620), LU682_002940.
- 4-Coumarate <=> 4-Hydroxystyrene. 4-Coumarate <=> 4-Hydroxystyrene + CO2 (R02952, EC 4.1.1.102). Catalysed by flavin prenyltransferase: ubiX.
- Feruloyl-CoA <=> 4-Hydroxy-3-methoxyphenyl-beta-hydroxypropanoyl-CoA. Feruloyl-CoA + H2O <=> 4-Hydroxy-3-methoxyphenyl-beta-hydroxypropanoyl-CoA (R05772, EC 4.1.2.61). Catalysed by feruloyl-CoA hydratase/lyase: LU682_013225.
- 4-Hydroxy-3-methoxyphenyl-beta-hydroxypropanoyl-CoA <=> 4-Hydroxy-3-methoxy-benzaldehyde. 4-Hydroxy-3-methoxyphenyl-beta-hydroxypropanoyl-CoA <=> 4-Hydroxy-3-methoxy-benzaldehyde + Acetyl-CoA (R05773, EC 4.1.2.61). Catalysed by feruloyl-CoA hydratase/lyase: LU682_013225.
- Sinapyl alcohol <=> Syringyl lignin (R03919, EC 1.11.1.21). Catalysed by catalase-peroxidase: katG (LU682_011655).
- 3,4-Dihydroxy-L-phenylalanine <=> Dopamine. 3,4-Dihydroxy-L-phenylalanine <=> Dopamine + CO2 (R02080, EC 4.1.1.28). Catalysed by aromatic-L-amino-acid/L-tryptophan decarboxylase: LU682_017865.
- Dopamine <=> 3,4-Dihydroxyphenylacetaldehyde. Dopamine + H2O + Oxygen <=> 3,4-Dihydroxyphenylacetaldehyde + Ammonia + Hydrogen peroxide (R04300, EC 1.4.3.4). Catalysed by monoamine oxidase: LU682_027140.
- L-Tyrosine <=> 3-(4-Hydroxyphenyl)pyruvate. L-Tyrosine + 2-Oxoglutarate <=> 3-(4-Hydroxyphenyl)pyruvate + L-Glutamate (R00734, EC 2.6.1.57, 2.6.1.9). Catalysed by histidinol-phosphate aminotransferase: hisC; aromatic-amino-acid transaminase: LU682_012050, LU682_021195.
- L-Tyrosine <=> Tyramine. L-Tyrosine <=> Tyramine + CO2 (R00736, EC 4.1.1.28). Catalysed by aromatic-L-amino-acid/L-tryptophan decarboxylase: LU682_017865.
- Coniferyl alcohol <=> Guaiacyl lignin (R02596, EC 1.11.1.21). Catalysed by catalase-peroxidase: katG.
- 4-Coumaryl alcohol <=> p-Hydroxyphenyl lignin (R04007, EC 1.11.1.21). Catalysed by catalase-peroxidase: katG.
- Dimethylallyl diphosphate <=> tRNA containing 6-isopentenyladenosine. Dimethylallyl diphosphate + tRNA adenine <=> Diphosphate + tRNA containing 6-isopentenyladenosine (R01122, EC 2.5.1.75). Catalysed by tRNA dimethylallyltransferase: miaA (LU682_026690).
- Dimethylallyl diphosphate <=> 1-Hydroxy-2-methyl-2-butenyl 4-diphosphate. Dimethylallyl diphosphate + 2 Oxidized ferredoxin + H2O <=> 1-Hydroxy-2-methyl-2-butenyl 4-diphosphate + 2 Reduced ferredoxin + 2 H+ (R08210, EC 1.17.7.4). Catalysed by 4-hydroxy-3-methylbut-2-en-1-yl diphosphate reductase: ispH.
- Menaquinone <=> Menaquinol. Menaquinone + H+ + NADH <=> Menaquinol + NAD+ (R02964, EC 1.6.5.2). Catalysed by NAD(P)H dehydrogenase (quinone): LU682_011590, LU682_016685; NAD(P)H dehydrogenase (quinone): wrbA (LU682_022945).
- 2,3-Dihydroxybenzoate <=> Enterochelin. 6 ATP + 3 2,3-Dihydroxybenzoate + 3 L-Serine <=> Enterochelin + 6 AMP + 6 Diphosphate (R07644, EC 6.3.2.14). Catalysed by enterobactin synthetase component D / holo-[acyl-carrier protein] synthase: LU682_006285.
- Isochorismate <=> Salicylate. Isochorismate <=> Salicylate + Pyruvate (R06602, EC 4.2.99.21). Catalysed by isochorismate pyruvate lyase: LU682_020095.
- Phylloquinol <=> Phylloquinone. Phylloquinone + NADH + H+ <=> Phylloquinol + NAD+ (R03816, EC 1.6.5.2). Catalysed by NAD(P)H dehydrogenase (quinone): LU682_011590, LU682_016685; NAD(P)H dehydrogenase (quinone): wrbA.
- L-Valine <=> 3-Methyl-2-oxobutanoic acid. L-Valine + Pyruvate <=> 3-Methyl-2-oxobutanoic acid + L-Alanine (R01215, EC 2.6.1.66). Catalysed by alanine-synthesizing transaminase: LU682_021505.
- L-Valine <=> 3-Methyl-2-oxobutanoic acid. L-Valine + H2O + NAD+ <=> 3-Methyl-2-oxobutanoic acid + Ammonia + NADH + H+ (R01434, EC 1.4.1.9). Catalysed by leucine dehydrogenase: LU682_025165.
- L-Isoleucine <=> (S)-3-Methyl-2-oxopentanoic acid. L-Isoleucine + NAD+ + H2O <=> (S)-3-Methyl-2-oxopentanoic acid + Ammonia + NADH + H+ (R02196, EC 1.4.1.9). Catalysed by leucine dehydrogenase: LU682_025165.
- 2-Oxoglutarate <=> Succinyl-CoA. 2-Oxoglutarate + CoA + NAD+ <=> Succinyl-CoA + CO2 + NADH + H+ (R08549, EC 1.2.1.105). Catalysed by 2-oxoglutarate dehydrogenase E1 component: LU682_009165; dihydrolipoyl dehydrogenase: lpdA; 2-oxoglutarate dehydrogenase E2 component (dihydrolipoamide succinyltransferase): odhB (LU682_009170).
- L-Glutamate <=> 2-Oxoglutarate. 2 L-Glutamate + NADP+ <=> L-Glutamine + 2-Oxoglutarate + NADPH + H+ (R00114, EC 1.4.1.13). Catalysed by glutamate synthase (NADPH) large chain: gltB (LU682_027605); glutamate synthase (NADPH) small chain: LU682_027600.
- L-Glutamate <=> L-Glutamyl 5-phosphate. ATP + L-Glutamate <=> ADP + L-Glutamyl 5-phosphate (R00239, EC 2.7.2.11). Catalysed by glutamate 5-kinase: proB (LU682_003730).
- L-Glutamate <=> N-Acetyl-L-glutamate. Acetyl-CoA + L-Glutamate <=> CoA + N-Acetyl-L-glutamate (R00259, EC 2.3.1.1). Catalysed by glutamate N-acetyltransferase / amino-acid N-acetyltransferase: argJ (LU682_024655); amino-acid N-acetyltransferase: argA (LU682_028170).
- N-Acetyl-L-glutamate <=> N-Acetyl-L-glutamate 5-phosphate. ATP + N-Acetyl-L-glutamate <=> ADP + N-Acetyl-L-glutamate 5-phosphate (R02649, EC 2.7.2.8). Catalysed by acetylglutamate kinase: argB (LU682_029040).
- L-Glutamate + L-Aspartate 4-semialdehyde <=> 2-Oxoglutarate + L-2,4-Diaminobutanoate (R06977, EC 2.6.1.76). Catalysed by diaminobutyrate-2-oxoglutarate transaminase: LU682_008990, LU682_016630.
- Uroporphyrinogen I <=> Coproporphyrinogen I. Uroporphyrinogen I <=> Coproporphyrinogen I + 4 CO2 (R04972, EC 4.1.1.37). Catalysed by uroporphyrinogen decarboxylase: hemE.
- Protoporphyrin <=> Magnesium protoporphyrin. ATP + Protoporphyrin + Magnesium cation + H2O <=> ADP + Orthophosphate + Magnesium protoporphyrin + 2 H+ (R03877, EC 6.6.1.1). Catalysed by magnesium chelatase subunit I: LU682_012485.
- Heme <=> Heme O. Heme + H2O + trans,trans-Farnesyl diphosphate <=> Heme O + Diphosphate (R07411, EC 2.5.1.141). Catalysed by heme o synthase: cyoE (LU682_000335), cyoE (LU682_004385).
- Heme O <=> Heme A. Heme O + H2O + 2 Acceptor <=> Heme A + 2 Reduced acceptor (R07412, EC 1.17.99.9). Catalysed by heme a synthase: LU682_000330.
- Heme <=> Biliverdin-IX-delta. Heme + 3 Reduced acceptor + 3 Oxygen <=> Biliverdin-IX-delta + CO + Fe2+ + 3 Acceptor + 3 H2O (R11816, EC 1.14.99.58). Catalysed by heme oxygenase (biliverdin-IX-beta and delta-forming): LU682_005335, LU682_017715; heme oxygenase (biliverdin-IX-beta and delta-forming): LU682_024595.
- 3-Phospho-D-glycerate <=> 3-Phospho-D-glyceroyl phosphate. ATP + 3-Phospho-D-glycerate <=> ADP + 3-Phospho-D-glyceroyl phosphate (R01512, EC 2.7.2.3). Catalysed by phosphoglycerate kinase: LU682_027040.
- 3-Phospho-D-glycerate <=> 3-Phosphonooxypyruvate. 3-Phospho-D-glycerate + NAD+ <=> 3-Phosphonooxypyruvate + NADH + H+ (R01513, EC 1.1.1.95). Catalysed by D-3-phosphoglycerate dehydrogenase / 2-oxoglutarate reductase: LU682_017965, serA (LU682_028015).
- L-Serine <=> Pyruvate. L-Serine <=> Pyruvate + Ammonia (R00220, EC 4.3.1.17, 4.3.1.19). Catalysed by L-serine dehydratase: LU682_001405, LU682_005245, LU682_014810; threonine dehydratase: ilvA (LU682_012790), LU682_014570, ilvA (LU682_027985); L-serine/L-threonine ammonia-lyase: LU682_015995.
- L-Serine <=> O-Phospho-L-serine. O-Phospho-L-serine + H2O <=> L-Serine + Orthophosphate (R00582, EC 3.1.3.3). Catalysed by phosphoserine phosphatase: serB (LU682_026760).
- O-Phospho-L-serine <=> 3-Phosphonooxypyruvate. O-Phospho-L-serine + 2-Oxoglutarate <=> 3-Phosphonooxypyruvate + L-Glutamate (R04173, EC 2.6.1.52). Catalysed by phosphoserine aminotransferase: serC (LU682_022045).
- L-Cystathionine <=> L-Cysteine. L-Cystathionine + H2O <=> L-Cysteine + Ammonia + 2-Oxobutanoate (R01001, EC 4.4.1.1). Catalysed by cystathionine gamma-lyase: LU682_007035.
- L-Cystathionine <=> L-Homocysteine. L-Cystathionine + H2O <=> L-Homocysteine + Ammonia + Pyruvate (R01286, EC 4.4.1.13). Catalysed by cysteine-S-conjugate beta-lyase: LU682_008265.
- L-Homocysteine <=> L-Methionine. 5-Methyltetrahydrofolate + L-Homocysteine <=> Tetrahydrofolate + L-Methionine (R00946, EC 2.1.1.13). Catalysed by 5-methyltetrahydrofolate--homocysteine methyltransferase: metH (LU682_019105).
- 2-(2'-Methylthio)ethylmalic acid <=> 3-(2'-Methylthio)ethylmalic acid (R08620, EC 4.2.1.170). Catalysed by 3-isopropylmalate/(R)-2-methylmalate dehydratase large subunit: leuC.
- 2-Oxo-5-methylthiopentanoic acid <=> Homomethionine. 2-Oxo-5-methylthiopentanoic acid + L-Amino acid <=> Homomethionine + 2-Oxo acid (R08622, EC 2.6.1.-). Catalysed by branched-chain amino acid aminotransferase: LU682_012460.
- L-Homocysteine <=> L-Methionine. 5-Methyltetrahydropteroyltri-L-glutamate + L-Homocysteine <=> Tetrahydropteroyltri-L-glutamate + L-Methionine (R04405, EC 2.1.1.14). Catalysed by 5-methyltetrahydropteroyltriglutamate--homocysteine methyltransferase: LU682_017135.
- D-Glycerate <=> 2-Phospho-D-glycerate. D-Glycerate + ATP <=> 2-Phospho-D-glycerate + ADP (R08572, EC 2.7.1.165). Catalysed by glycerate 2-kinase: LU682_014635; glycerate 2-kinase: LU682_008515.
- 2-Phospho-D-glycerate <=> Phosphoenolpyruvate. 2-Phospho-D-glycerate <=> Phosphoenolpyruvate + H2O (R00658, EC 4.2.1.11). Catalysed by enolase 1/2/3: eno (LU682_023100).
- 2-Phospho-D-glycerate <=> 3-Phospho-D-glycerate (R01518, EC 5.4.2.12). Catalysed by 2,3-bisphosphoglycerate-independent phosphoglycerate mutase: gpmI (LU682_027500).
- Ammonia <=> Carbamoyl phosphate. ATP + Ammonia + HCO3- <=> ADP + Carbamoyl phosphate + H2O (R00150, EC 2.7.2.2). Catalysed by carbamate kinase: arcC (LU682_005305).
- Ammonia <=> L-Glutamine. L-Glutamine + H2O <=> L-Glutamate + Ammonia (R00256, EC 3.5.1.38, 6.3.5.5). Catalysed by carbamoyl-phosphate synthase large subunit: carB; carbamoyl-phosphate synthase small subunit: carA; glutamin-(asparagin-)ase: LU682_018685.
- L-Proline <=> (S)-1-Pyrroline-5-carboxylate. L-Proline + NAD+ <=> (S)-1-Pyrroline-5-carboxylate + NADH + H+ (R01248, EC 1.5.1.2). Catalysed by pyrroline-5-carboxylate reductase: proC (LU682_027705).
- L-Proline <=> (S)-1-Pyrroline-5-carboxylate. L-Proline + NADP+ <=> (S)-1-Pyrroline-5-carboxylate + NADPH + H+ (R01251, EC 1.5.1.2). Catalysed by pyrroline-5-carboxylate reductase: proC.
- L-Proline <=> (S)-1-Pyrroline-5-carboxylate. L-Proline + Quinone <=> (S)-1-Pyrroline-5-carboxylate + Hydroquinone (R01253, EC 1.5.5.2). Catalysed by RHH-type transcriptional regulator, proline utilization regulon repressor / proline dehydrogenase / delta 1-pyrroline-5-carboxylate dehydrogenase: putA (LU682_026950).
- ATP + Glycerol <=> ADP + sn-Glycerol 3-phosphate (R00847, EC 2.7.1.30). Catalysed by glycerol kinase: glpK (LU682_005690).
- Links D-Glyceraldehyde and D-Glycerate. D-Glyceraldehyde + NAD+ + H2O <=> D-Glycerate + NADH + H+ (R01752, EC 1.2.1.3). Catalysed by aldehyde dehydrogenase (NAD+): LU682_013865.
- Links Triacylglycerol and 1,2-Diacyl-sn-glycerol. Triacylglycerol + H2O <=> 1,2-Diacyl-sn-glycerol + Fatty acid (R02250, EC 3.1.1.3). Catalysed by triacylglycerol lipase: LU682_026475.
- CDP-diacylglycerol <=> Phosphatidylserine. CDP-diacylglycerol + L-Serine <=> CMP + Phosphatidylserine (R01800, EC 2.7.8.8). Catalysed by CDP-diacylglycerol---serine O-phosphatidyltransferase: pssA (LU682_011675); CDP-diacylglycerol---serine O-phosphatidyltransferase: LU682_003975, pssA (LU682_025505).
- Phosphatidylserine <=> Phosphatidylethanolamine. Phosphatidylserine <=> Phosphatidylethanolamine + CO2 (R02055, EC 4.1.1.65). Catalysed by phosphatidylserine decarboxylase: asd (LU682_026755).
- Phosphatidate <=> CDP-diacylglycerol. CTP + Phosphatidate <=> Diphosphate + CDP-diacylglycerol (R01799, EC 2.7.7.41). Catalysed by phosphatidate cytidylyltransferase: LU682_023175.
- Phosphatidate <=> 1-Acyl-sn-glycerol 3-phosphate. Phosphatidate + CoA <=> 1-Acyl-sn-glycerol 3-phosphate + Acyl-CoA (R02241, EC 2.3.1.51). Catalysed by 1-acyl-sn-glycerol-3-phosphate acyltransferase: LU682_000065, LU682_021650.
- 1,2-Diacyl-sn-glycerol <=> Phosphatidate. ATP + 1,2-Diacyl-sn-glycerol <=> ADP + Phosphatidate (R02240, EC 2.7.1.107). Catalysed by diacylglycerol kinase (ATP): LU682_022985.
- ADP <=> ATP. ATP + NDP <=> ADP + Nucleoside triphosphate (R00331, EC 2.7.4.6). Catalysed by nucleoside-diphosphate kinase: ndk (LU682_004565).
- L-Glutamate 5-semialdehyde <=> L-Glutamyl 5-phosphate. L-Glutamate 5-semialdehyde + Orthophosphate + NADP+ <=> L-Glutamyl 5-phosphate + NADPH + H+ (R03313, EC 1.2.1.41). Catalysed by glutamate-5-semialdehyde dehydrogenase: LU682_026240.
